A KEGG organism pathway
Organism: Wolbachia endosymbiont of Cimex lectularius (Prokaryotes > Bacteria > Alphaproteobacteria > Wolbachia)
The steps and any description are KEGG's general ones. This genome's genes are matched to them by orthology.

Genes:
* ligA (WCLE_005220): DNA ligase NAD-dependent [K01972; EC 6.5.1.2]
* dnaB (WCLE_001440): replicative DNA helicase [K02314; EC 5.6.2.3]
* dnaG (WCLE_003380): DNA primase DnaG [K02316; EC 2.7.7.101]
* dnaE (WCLE_012430): DNA polymerase III alpha subunit [K02337; EC 2.7.7.7]
* dnaN (WCLE_009690): DNA polymerase III beta subunit [K02338; EC 2.7.7.7]
* holA (WCLE_001510): DNA polymerase III delta subunit [K02340; EC 2.7.7.7]
* holB (WCLE_008730): DNA polymerase III delta' subunit [K02341; EC 2.7.7.7]
* dnaQ (WCLE_005050): DNA polymerase III epsilon subunit [K02342; EC 2.7.7.7]
* dnaX (WCLE_00250): DNA polymerase III gamma/tau subunit [K02343; EC 2.7.7.7]
* ssb (WCLE_010630): single-strand DNA-binding protein [K03111]
* rnhA (WCLE_004620): ribonuclease H [K03469; EC 3.1.26.4]
* rnhB (WCLE_005030): ribonuclease HII [K03470; EC 3.1.26.4]

Name of this pathway: DNA replication - Wolbachia endosymbiont of Cimex lectularius
KEGG pathway wcl03030
Class: Genetic Information Processing > Replication and repair

A complex network of interacting proteins and enzymes is required for DNA replication. Generally, DNA replication follows a multistep enzymatic pathway. At the DNA replication fork, a DNA helicase (DnaB or MCM complex) precedes the DNA synthetic machinery and unwinds the duplex parental DNA in cooperation with the SSB or RPA. On the leading strand, replication occurs continuously in a 5 to 3 direction, whereas on the lagging strand, DNA replication occurs discontinuously by synthesis and joining of short Okazaki fragments. In prokaryotes, the leading strand replication apparatus consists of a DNA polymerase (pol III core), a sliding clamp (beta), and a clamp loader (gamma delta complex). The DNA primase (DnaG) is needed to form RNA primers. Normally, during replication of the lagging-strand DNA template, an RNA primer is removed either by an RNase H or by the 5 to 3 exonuclease activity of DNA pol I, and the DNA ligase joins the Okazaki fragments. In eukaryotes, three DNA polymerases (alpha, delta, and epsilon) have been identified. DNA primase forms a permanent complex with DNA polymerase alpha. PCNA and RFC function as a clamp and a clamp loader. FEN 1 and RNase H1 remove the RNA from the Okazaki fragments and DNA ligase I joins the DNA.
